Path2Models BMID000000141313: Lipopolysaccharide biosynthesis
Organism: Xanthomonas oryzae pv. oryzae (strain MAFF 311018)
13 reactions and 24 genes.
The model assigns no subsystems; reactions are grouped by the KEGG pathway of their KEGG reaction, so a group may be only a fragment of its pathway. Arrows are two-way because the pipeline did not curate directions.

reaction | equation | compartment | EC | gene rule | PMID
R05146 | (KDO)2-(lauroyl)-lipid IVA + holo-[acyl-carrier protein] <-> a dodecanoyl-[acp] + (KDO)2-lipid IVA | intracellular | 2.3.1.- | XOO_0557 or XOO_0849 or MetaCyc_GIX9_569_MONOMER or MetaCyc_GIX9_863_MONOMER | -
CMP-3-deoxy-D-manno-oct-2-ulosonate:(KDO)-lipid IVA 3-deoxy-D-manno-oct-2-ulosonate transferase | H(+) + CMP + (KDO)2-lipid IVA <-> (KDO)-lipid IVA + CMP-3-deoxy-D-manno-octulosonate | intracellular | 2.4.99.13 | XOO_0850 or MetaCyc_GIX9_864_MONOMER | -
CTP:3-deoxy-D-manno-octulosonate cytidylyltransferase | H(+) + diphosphate(3-) + CMP-3-deoxy-D-manno-octulosonate <-> CTP(3-) + 3-deoxy-D-manno-octulosonate | intracellular | 2.7.7.38 | XOO_2173 or MetaCyc_GIX9_2205_MONOMER | -
3-Deoxy-D-manno-octulosonate-8-phosphate 8-phosphohydrolase | phosphate + 3-deoxy-D-manno-octulosonate <-> 8-phosphonato-3-deoxy-D-manno-oct-2-ulosonate(3-) + H2O | intracellular | 3.1.3.45 | XOO_1187 or MetaCyc_GIX9_1211_MONOMER | -
phosphoenolpyruvate:D-arabinose-5-phosphate C-(1-carboxyvinyl)transferase (phosphate-hydrolysing, 2-carboxy-2-oxoethyl-forming) | D-arabinose 5-phosphate + H2O + phosphoenolpyruvate <-> 8-phosphonato-3-deoxy-D-manno-oct-2-ulosonate(3-) + phosphate | intracellular | 2.5.1.55, 4.1.2.16 | XOO_2816 or MetaCyc_GIX9_2860_MONOMER | -
CMP-3-deoxy-D-manno-oct-2-ulosonate:lipid IVA 3-deoxy-D-manno-oct-2-ulosonate transferase | H(+) + (KDO)-lipid IVA + CMP <-> lipid IVA(4-) + CMP-3-deoxy-D-manno-octulosonate | intracellular | 2.4.99.12 | XOO_0850 or MetaCyc_GIX9_864_MONOMER | -
ATP:2,3,2',3'-tetrakis(3-hydroxytetradecanoyl)-D-glucosaminyl-beta-D-1,6-glucosaminyl-alpha-phosphate 4-O'-phosphotransferase | H(+) + lipid IVA(4-) + ADP <-> lipid A disaccharide + ATP | intracellular | 2.7.1.130 | XOO_2174 or MetaCyc_GIX9_2206_MONOMER | -
UDP-2,3-bis(3-hydroxytetradecanoyl)glucosamine:2,3-bis-(3-hydroxytetradecanoyl)-alpha-D-glucosaminyl-1-phosphate 2,3-bis(3-hydroxytetradecanoyl)-glucosaminyltransferase | H(+) + lipid A disaccharide + UDP <-> UDP-2,3-bis(3-hydroxytetradecanoyl)-D-glucosamine(2-) + lipid X(2-) | intracellular | 2.4.1.182 | XOO_1854 or MetaCyc_GIX9_1880_MONOMER | -
UDP-2,3-bis[(3R)-3-hydroxymyristoyl]-alpha-D-glucosamine 2,3-bis[(3R)-3-hydroxymyristoyl]-beta-D-glucosaminyl 1-phosphate phosphohydrolase | 2 H(+) + lipid X(2-) + UMP(2-) <-> UDP-2,3-bis(3-hydroxytetradecanoyl)-D-glucosamine(2-) + H2O | intracellular | 3.6.1.54 | XOO_3469 or MetaCyc_GIX9_3526_MONOMER | -
(3R)-3-hydroxymyristoyl-[acyl-carrier protein]:UDP-3-O-[(3R)-3-hydroxymyristoyl]-alpha-D-glucosamine N-acetyltransferase | UDP-2,3-bis(3-hydroxytetradecanoyl)-D-glucosamine(2-) + holo-[acyl-carrier protein] <-> (3R)-3-Hydroxytetradecanoyl-[acyl-carrier protein] + UDP-3-O-[(3R)-3-hydroxytetradecanoyl]-D-glucosamine(1-) | intracellular | 2.3.1.191 | XOO_1857 | -
(R)-3-Hydroxytetradecanoly-[acyl-carrier-protein]:UDP-N-acetyl-glucosamine 3-O-(3-hydroxytetradecanoyl)transferase | UDP-3-O-[(3R)-3-hydroxytetradecanoyl]-N-acetyl-alpha-D-glucosamine + holo-[acyl-carrier protein] <-> (3R)-3-Hydroxytetradecanoyl-[acyl-carrier protein] + UDP-N-acetyl-alpha-D-glucosamine(2-) | intracellular | 2.3.1.129 | XOO_1855 | -
UDP-3-O-[(3R)-3-hydroxymyristoyl]-N-acetylglucosamine amidohydrolase | H2O + UDP-3-O-[(3R)-3-hydroxytetradecanoyl]-N-acetyl-alpha-D-glucosamine <-> UDP-3-O-[(3R)-3-hydroxytetradecanoyl]-D-glucosamine(1-) + acetate | intracellular | 3.5.1.108 | XOO_3598 or MetaCyc_GIX9_3655_MONOMER | -
ATP:(KDO)-lipid IVA 3-deoxy-alpha-D-manno-oct-2-ulopyranose 4-phosphotransferase | H(+) + 4-phospho-(KDO)-lipid IVA + ADP <-> (KDO)-lipid IVA + ATP | intracellular | 2.7.1.166 | XOO_0957 or MetaCyc_GIX9_980_MONOMER | -